One subsystem of AGORA2 Escherichia coli APEC O1, a genome-scale metabolic model of Escherichia coli APEC O1, version 2.01: 20 reactions and 17 genes.

1. 1-deoxy-D-xylulose 5-phosphate synthase, EC 4.1.3.37
   Glyceraldehyde 3-phosphate + proton + Pyruvate => Carbon dioxide + 1-deoxy-D-xylulose 5-phosphate  (cytosol)
   Genes: 405955.13.420.peg

2. 1-deoxy-D-xylulose reductoisomerase, reversible, EC 1.1.1.267
   1-deoxy-D-xylulose 5-phosphate + proton + Nicotinamide adenine dinucleotide phosphate - reduced <=> 2-C-methyl-D-erythritol 4-phosphate + Nicotinamide adenine dinucleotide phosphate  (cytosol)
   Genes: APECO1_RS00915 or WP_000811911.1

3. 2-C-methyl-D-erythritol 4-phosphate cytidylyltransferase, EC 2.7.7.60
   2-C-methyl-D-erythritol 4-phosphate + CTP + proton => 4-(cytidine 5-diphospho)-2-C-methyl-D-erythritol + Diphosphate  (cytosol)
   Genes: WP_000246149.1 or APECO1_RS15630

4. 4-(cytidine 5-diphospho)-2-C-methyl-D-erythritol kinase, EC 2.7.1.148
   4-(cytidine 5-diphospho)-2-C-methyl-D-erythritol + ATP => 2-phospho-4-(cytidine 5-diphospho)-2-C-methyl-D-erythritol + ADP + proton  (cytosol)
   Genes: APECO1_RS06400

5. 2-C-methyl-D-erythritol 2,4-cyclodiphosphate synthase, EC 4.6.1.12
   2-phospho-4-(cytidine 5-diphospho)-2-C-methyl-D-erythritol => 2-C-methyl-D-erythritol 2,4-cyclodiphosphate + CMP  (cytosol)
   Genes: APECO1_RS15625 or WP_001219247.1

6. 2C-methyl-D-erythritol 2,4 cyclodiphosphate dehydratase, EC 1.17.7.1
   2-C-methyl-D-erythritol 2,4-cyclodiphosphate + Nicotinamide adenine dinucleotide - reduced => 1-hydroxy-2-methyl-2-(E)-butenyl 4-diphosphate + Water + Nicotinamide adenine dinucleotide  (cytosol)
   Genes: APECO1_RS14275

7. 1-hydroxy-2-methyl-2-(E)-butenyl 4-diphosphate reductase (dmpp), EC 1.17.1.2
   1-hydroxy-2-methyl-2-(E)-butenyl 4-diphosphate + proton + Nicotinamide adenine dinucleotide - reduced => Dimethylallyl diphosphate + Water + Nicotinamide adenine dinucleotide  (cytosol)
   Genes: WP_001166403.1 or APECO1_RS00145

8. Dimethylallyl-diphosphate:aspulvinone-E dimethylallyltransferase
   Aspulvinone E + 2 Dimethylallyl diphosphate <=> Aspulvinone H + 2 Diphosphate  (cytosol)
   Genes: APECO1_RS23060

9. 4-hydroxy-3-methylbut-2-enyl diphosphate reductase (NADP), reversible, EC 1.17.1.2
   1-hydroxy-2-methyl-2-(E)-butenyl 4-diphosphate + proton + Nicotinamide adenine dinucleotide phosphate - reduced <=> Dimethylallyl diphosphate + Water + Nicotinamide adenine dinucleotide phosphate  (cytosol)
   Genes: APECO1_RS00145 or WP_001166403.1

10. dimethylallyl-diphosphate:leachianone-G 2-dimethylallyltransferase
   Dimethylallyl diphosphate + Leachianone G <=> Diphosphate + Sophoraflavanone G  (cytosol)
   Genes: APECO1_RS24260

11. dimethylallyl-diphosphate:naringenin 8-dimethylallyltransferase
   Dimethylallyl diphosphate + Naringenin <=> Flavaprenin + Diphosphate  (cytosol)
   Genes: WP_011703709.1 or APECO1_RS22415

12. 1-hydroxy-2-methyl-2-(E)-butenyl 4-diphosphate reductase (ipdp), EC 1.17.1.2
   1-hydroxy-2-methyl-2-(E)-butenyl 4-diphosphate + proton + Nicotinamide adenine dinucleotide - reduced => Water + Isopentenyl diphosphate + Nicotinamide adenine dinucleotide  (cytosol)
   Genes: WP_001166403.1 or APECO1_RS00145

13. geranylgeranyltranstransferase, EC 2.5.1.81
   2-trans,6-trans,10-trans-geranylgeranyl diphosphate(3-) + Isopentenyl diphosphate => all-trans-Pentaprenyl diphosphate + Diphosphate  (cytosol)
   Genes: APECO1_RS18385

14. trans-pentaprenyltranstransferase, EC 2.5.1.90
   Isopentenyl diphosphate + all-trans-Pentaprenyl diphosphate => all-trans-Hexaprenyl diphosphate + Diphosphate  (cytosol)
   Genes: APECO1_RS18385

15. trans-hexaprenyltranstransferase, EC 2.5.1.30
   all-trans-Hexaprenyl diphosphate + Isopentenyl diphosphate => all-trans-Heptaprenyl diphosphate + Diphosphate  (cytosol)
   Genes: APECO1_RS18385

16. all-trans-Heptaprenyltransferase, EC 2.5.1.90
   all-trans-Heptaprenyl diphosphate + Isopentenyl diphosphate => all-trans-Octaprenyl diphosphate + Diphosphate  (cytosol)
   Genes: APECO1_RS18385

17. prenyl transferase, EC 2.5.1.30
   Farnesyl diphosphate + 4 Isopentenyl diphosphate => all-trans-Heptaprenyl diphosphate + 4 Diphosphate  (cytosol)

18. isopentenyl-diphosphateNAD(P)+ oxidoreductase, EC 1.17.1.2
   1-hydroxy-2-methyl-2-(E)-butenyl 4-diphosphate + proton + Nicotinamide adenine dinucleotide phosphate - reduced => Water + Isopentenyl diphosphate + Nicotinamide adenine dinucleotide phosphate  (cytosol)
   Genes: WP_001166403.1 or APECO1_RS00145

19. S-prenyl-L-cysteine:oxygen oxidoreductase
   Water + O2 + Prenyl-L-cysteine => L-cysteine + Hydrogen peroxide + Prenal  (cytosol)
   Genes: WP_001305659.1

20. solanesyl-diphosphate:4-hydroxybenzoate nonaprenyltransferase
   4-hydroxybenzoate + all-trans-Nonaprenyl diphosphate; solanesyl diphosphate <=> Nonaprenyl-4-hydroxybenzoate + Diphosphate  (cytosol)
   Genes: APECO1_RS23060

Genes: APECO1_RS06400, APECO1_RS23060, WP_001166403.1, APECO1_RS00145, APECO1_RS00915, WP_000811911.1, 405955.13.420.peg, APECO1_RS18385, APECO1_RS24260, APECO1_RS14275, APECO1_RS15625, WP_001219247.1, WP_000246149.1, APECO1_RS15630, WP_011703709.1, APECO1_RS22415, WP_001305659.1

Subsystem: Terpenoid backbone biosynthesis